A KEGG organism pathway
Organism: Jeongeupia sp. USM3 (Prokaryotes > Bacteria > Betaproteobacteria > Jeongeupia)
The steps and any description are KEGG's general ones. This genome's genes are matched to them by orthology.
Only part of this genome's gene assignments is listed here.

[Reaction sequence 1]
1. L-Glutamate => L-Glutamyl-tRNA(Glu). tRNA(Glu) + L-Glutamate + ATP <=> L-Glutamyl-tRNA(Glu) + Diphosphate + AMP (R05578, EC 6.1.1.17). Catalysed by glutamyl-tRNA synthetase: BJP62_06645.
2. L-Glutamyl-tRNA(Glu) => (S)-4-Amino-5-oxopentanoate. L-Glutamyl-tRNA(Glu) + NADPH + H+ <=> (S)-4-Amino-5-oxopentanoate + tRNA(Glu) + NADP+ (R04109, EC 1.2.1.70). Catalysed by glutamyl-tRNA reductase: BJP62_14010.
3. (S)-4-Amino-5-oxopentanoate => 5-Aminolevulinate. 5-Aminolevulinate <=> (S)-4-Amino-5-oxopentanoate (R02272, EC 5.4.3.8). Catalysed by glutamate-1-semialdehyde 2,1-aminomutase: BJP62_11125.
4. 5-Aminolevulinate => Porphobilinogen. 2 5-Aminolevulinate <=> Porphobilinogen + 2 H2O (R00036, EC 4.2.1.24). Catalysed by porphobilinogen synthase: BJP62_12185.
5. Porphobilinogen => Hydroxymethylbilane. 4 Porphobilinogen + H2O <=> Hydroxymethylbilane + 4 Ammonia (R00084, EC 2.5.1.61). Catalysed by hydroxymethylbilane synthase: BJP62_10680.
6. Hydroxymethylbilane => Uroporphyrinogen III. Hydroxymethylbilane <=> Uroporphyrinogen III + H2O (R03165, EC 4.2.1.75). Catalysed by uroporphyrinogen-III synthase: BJP62_10685.
7. Uroporphyrinogen III => Coproporphyrinogen III. Uroporphyrinogen III <=> Coproporphyrinogen III + 4 CO2 (R03197, EC 4.1.1.37). Catalysed by uroporphyrinogen decarboxylase: BJP62_04520.
8. Coproporphyrinogen III => Protoporphyrinogen IX. Coproporphyrinogen III + Oxygen <=> Protoporphyrinogen IX + 2 CO2 + 2 H2O (R03220, EC 1.3.3.3). Catalysed by coproporphyrinogen III oxidase: BJP62_14105. Alternatively: Coproporphyrinogen III + 2 S-Adenosyl-L-methionine <=> Protoporphyrinogen IX + 2 CO2 + 2 L-Methionine + 2 5'-Deoxyadenosine (R06895, EC 1.3.98.3). Catalysed by oxygen-independent coproporphyrinogen III oxidase: BJP62_01110.
9. Protoporphyrinogen IX => Protoporphyrin. Protoporphyrinogen IX + 3 Quinone <=> Protoporphyrin + 3 Hydroquinone (R09489, EC 1.3.5.3). Catalysed by menaquinone-dependent protoporphyrinogen oxidase: BJP62_15990.
10. Protoporphyrin => Heme. Protoporphyrin + Fe2+ <=> Heme + 2 H+ (R00310, EC 4.98.1.1). Catalysed by protoporphyrin/coproporphyrin ferrochelatase: BJP62_00305.

[Reaction sequence 2]
1. L-Glutamyl-tRNA(Glu) => (S)-4-Amino-5-oxopentanoate. Reaction R04109 (BJP62_14010), as in step 2 of reaction sequence 1.
2. (S)-4-Amino-5-oxopentanoate => 5-Aminolevulinate. Reaction R02272 (BJP62_11125), as in step 3 of reaction sequence 1.
3. 5-Aminolevulinate => Porphobilinogen. Reaction R00036 (BJP62_12185), as in step 4 of reaction sequence 1.
4. Porphobilinogen => Hydroxymethylbilane. Reaction R00084 (BJP62_10680), as in step 5 of reaction sequence 1.
5. Hydroxymethylbilane => Uroporphyrinogen III. Reaction R03165 (BJP62_10685), as in step 6 of reaction sequence 1.
6. Uroporphyrinogen III => Precorrin 2. 2 S-Adenosyl-L-methionine + Uroporphyrinogen III <=> 2 S-Adenosyl-L-homocysteine + Precorrin 2 (R03194, EC 2.1.1.107). Catalysed by uroporphyrin-III C-methyltransferase / precorrin-2 dehydrogenase / sirohydrochlorin ferrochelatase: BJP62_03865; uroporphyrin-III C-methyltransferase: BJP62_02970; uroporphyrin-III C-methyltransferase: BJP62_10690.
7. Precorrin 2 => Sirohydrochlorin. Precorrin 2 + NAD+ <=> Sirohydrochlorin + NADH + H+ (R03947, EC 1.3.1.76). Catalysed by uroporphyrin-III C-methyltransferase / precorrin-2 dehydrogenase / sirohydrochlorin ferrochelatase: BJP62_03865.
8. Sirohydrochlorin => Siroheme. Siroheme + 2 H+ <=> Fe2+ + Sirohydrochlorin (R02864, EC 4.99.1.4). Catalysed by uroporphyrin-III C-methyltransferase / precorrin-2 dehydrogenase / sirohydrochlorin ferrochelatase: BJP62_03865.

[Reaction sequence 3 (genes listed for only part of it)]
1. Cob(II)yrinate a,c diamide => Adenosyl cobyrinate a,c diamide. 2 ATP + 2 Cob(II)yrinate a,c diamide + [Reduced NADPH---hemoprotein reductase] <=> 2 Triphosphate + 2 Adenosyl cobyrinate a,c diamide + [Oxidized NADPH---hemoprotein reductase] (R12184, EC 2.5.1.17). Catalysed by cob(I)alamin adenosyltransferase: BJP62_00365.
2. Adenosyl cobyrinate a,c diamide => Adenosyl cobyrinate hexaamide. Reaction R05225.
3. Adenosyl cobyrinate hexaamide => Adenosyl cobinamide. ATP + Adenosyl cobyrinate hexaamide + (R)-1-Aminopropan-2-ol <=> ADP + Orthophosphate + Adenosyl cobinamide (R07302, EC 6.3.1.10). Catalysed by adenosylcobinamide-phosphate synthase: BJP62_06940.
4. Adenosyl cobinamide => Adenosyl cobinamide phosphate. Adenosyl cobinamide + ATP <=> Adenosyl cobinamide phosphate + ADP (R05221, EC 2.7.1.156). Catalysed by adenosylcobinamide kinase / adenosylcobinamide-phosphate guanylyltransferase: BJP62_10175. Alternatively: Adenosyl cobinamide + GTP <=> Adenosyl cobinamide phosphate + GDP (R06558, EC 2.7.1.156). Catalysed by adenosylcobinamide kinase / adenosylcobinamide-phosphate guanylyltransferase: BJP62_10175.
- Alternative to steps 3-4: Adenosyl cobyrinate hexaamide => Adenosyl cobinamide phosphate. Adenosyl cobyrinate hexaamide + D-1-Aminopropan-2-ol O-phosphate + ATP <=> Adenosyl cobinamide phosphate + ADP + Orthophosphate (R06529, EC 6.3.1.10). Catalysed by adenosylcobinamide-phosphate synthase: BJP62_06940.
5. Adenosyl cobinamide phosphate => Adenosine-GDP-cobinamide. Adenosyl cobinamide phosphate + GTP <=> Adenosine-GDP-cobinamide + Diphosphate (R05222, EC 2.7.7.62). Catalysed by adenosylcobinamide kinase / adenosylcobinamide-phosphate guanylyltransferase: BJP62_10175.
6. New starting compound: Dimethylbenzimidazole => N1-(5-Phospho-alpha-D-ribosyl)-5,6-dimethylbenzimidazole. Nicotinate D-ribonucleotide + Dimethylbenzimidazole <=> Nicotinate + N1-(5-Phospho-alpha-D-ribosyl)-5,6-dimethylbenzimidazole + H+ (R04148, EC 2.4.2.21). Catalysed by nicotinate-nucleotide--dimethylbenzimidazole phosphoribosyltransferase: BJP62_10145.
7. N1-(5-Phospho-alpha-D-ribosyl)-5,6-dimethylbenzimidazole => alpha-Ribazole. N1-(5-Phospho-alpha-D-ribosyl)-5,6-dimethylbenzimidazole + H2O <=> alpha-Ribazole + Orthophosphate (R04594, EC 3.1.3.73). Catalysed by alpha-ribazole phosphatase: BJP62_10150.
8. Adenosine-GDP-cobinamide + alpha-Ribazole => Cobamide coenzyme. Cobamide coenzyme + GMP <=> Adenosine-GDP-cobinamide + alpha-Ribazole (R05223, EC 2.7.8.26). Catalysed by adenosylcobinamide-GDP ribazoletransferase: BJP62_10155.

[Further reactions]
- Coproporphyrin III => Fe-coproporphyrin III. Fe-coproporphyrin III + 2 H+ <=> Coproporphyrin III + Fe2+ (R11329, EC 4.99.1.9). Catalysed by protoporphyrin/coproporphyrin ferrochelatase: BJP62_00305.
- Cob(I)yrinate a,c diamide => Adenosyl cobyrinate a,c diamide. Cob(I)yrinate a,c diamide + ATP <=> Adenosyl cobyrinate a,c diamide + Triphosphate (R05220, EC 2.5.1.17). Catalysed by cob(I)alamin adenosyltransferase: BJP62_00365.
- Uroporphyrinogen I => Coproporphyrinogen I. Uroporphyrinogen I <=> Coproporphyrinogen I + 4 CO2 (R04972, EC 4.1.1.37). Catalysed by uroporphyrinogen decarboxylase: BJP62_04520.
- Fe2+ => Fe3+. Oxygen + 4 Fe2+ + 4 H+ <=> 4 Fe3+ + 2 H2O (R00078, EC 1.16.3.1). Catalysed by bacterioferritin: BJP62_03300, BJP62_03305.
- Heme => Heme O. Heme + H2O + trans,trans-Farnesyl diphosphate <=> Heme O + Diphosphate (R07411, EC 2.5.1.141). Catalysed by heme o synthase: BJP62_10375.
- Heme O => Heme A. Heme O + H2O + 2 Acceptor <=> Heme A + 2 Reduced acceptor (R07412, EC 1.17.99.9). Catalysed by heme a synthase: BJP62_10370.
- Heme => Biliverdin-IX-delta + Fe2+. Heme + 3 Reduced acceptor + 3 Oxygen <=> Biliverdin-IX-delta + CO + Fe2+ + 3 Acceptor + 3 H2O (R11816, EC 1.14.99.58). Catalysed by heme oxygenase (biliverdin-IX-beta and delta-forming): BJP62_02400.
- Heme => Biliverdin-IX-beta + Fe2+. Heme + 3 Reduced acceptor + 3 Oxygen <=> Biliverdin-IX-beta + CO + Fe2+ + 3 Acceptor + 3 H2O (R11817, EC 1.14.99.58). Catalysed by heme oxygenase (biliverdin-IX-beta and delta-forming): BJP62_02400.
- Cob(I)alamin => Cobamide coenzyme. ATP + Cob(I)alamin <=> Triphosphate + Cobamide coenzyme (R01492, EC 2.5.1.17). Catalysed by cob(I)alamin adenosyltransferase: BJP62_00365.
- Cobinamide => Adenosyl cobinamide. ATP + Cobinamide <=> Triphosphate + Adenosyl cobinamide (R07268, EC 2.5.1.17). Catalysed by cob(I)alamin adenosyltransferase: BJP62_00365.

The pathway described above: Porphyrin metabolism - Jeongeupia sp. USM3
KEGG pathway jeu00860
Class: Metabolism > Metabolism of cofactors and vitamins

[Modules complete in this genome]
- Heme biosynthesis, plants and bacteria, glutamate => heme (M00121)
- Siroheme biosynthesis, glutamyl-tRNA => siroheme (M00846)
